Ascorbate and aldarate metabolism in Escherichia coli p0305293 15
Subsystem of AGORA2 Escherichia coli p0305293 15, a genome-scale metabolic model of Escherichia coli p0305293 15, version 2.01. It holds 6 reactions and 4 genes.

- L-ascorbate-6-phosphate + H2O → 3-keto-L-gulonate-6-phosphate + H+ in the cytosol. L-ascorbate 6-phosphate lactonase (EC 3.1.1.-), encoded by ECP030529315_RS23135.
- D-Galactarate → 5-Dehydro-4-deoxy-D-glucarate + H2O in the cytosol. galactarate dehydratase (EC 4.2.1.42), encoded by ECP030529315_RS17495.
- 5-Dehydro-4-deoxy-D-glucarate → 2-Hydroxy-3-oxopropanoate + Pyruvate in the cytosol. 5-dehydro-4-deoxyglucarate aldolase (EC 4.1.2.20), encoded by ECP030529315_RS17485.
- 2-Hydroxy-3-oxopropanoate + Pyruvate ⇌ 2-Dehydro-3-deoxy-D-glucarate in the cytosol. 2-dehydro-3-deoxyglucarate aldolase (EC 4.1.2.20), encoded by ECP030529315_RS17485.
- D-glucarate(2-) → 5-Dehydro-4-deoxy-D-glucarate + H2O in the cytosol. glucarate dehydratase (EC 4.2.1.40), encoded by ECP030529315_RS14985.
- D-glucarate(2-) → 2-Dehydro-3-deoxy-D-glucarate + H2O in the cytosol. D-glucarate hydro-lyase (EC 4.2.1.40), encoded by ECP030529315_RS14985.

Genes: ECP030529315_RS17485, ECP030529315_RS23135, ECP030529315_RS17495, ECP030529315_RS14985